Pyruvate metabolism in Bacteroides fragilis (strain 638R)
Subsystem of Path2Models BMID000000141545, a genome-scale metabolic model of Bacteroides fragilis (strain 638R). It holds 40 reactions and 57 genes.
The model assigns no subsystems; reactions are grouped by the KEGG pathway of their KEGG reaction, so a group may be only a fragment of its pathway. Arrows are two-way because the pipeline did not curate directions.

reaction | equation | compartment | EC | gene rule | PMID
MNXR4502_i: acetyl-CoA:phosphate acetyltransferase | CoA + acetyl phosphate(2-) <=> acetyl-CoA(4-) + phosphate | intracellular | 2.3.1.8 | BF638R_0489 or MetaCyc_GHND_469_MONOMER | -
MNXR3135_i: acetyl-CoA:3-methyl-2-oxobutanoate C-acetyltransferase (thioester-hydrolysing, carboxymethyl-forming) | H2O + acetyl-CoA(4-) + 3-methyl-2-oxobutanoate <=> H(+) + CoA + (2S)-2-isopropylmalate(2-) | intracellular | 2.3.3.13, 4.1.3.12 | BF638R_3302 or MetaCyc_GHND_3195_MONOMER or MetaCyc_GHND_3198_MONOMER | -
MNXR4175_i: Acetyl-CoA:formate C-acetyltransferase | CoA + pyruvate <=> acetyl-CoA(4-) + formate | intracellular | 1.97.1.4, 2.3.1.54 | BF638R_1339 or BF638R_4263 or BF638R_0023 or BF638R_1634 or MetaCyc_GHND_1281_MONOMER or MetaCyc_GHND_4147_MONOMER | -
MNXR56276_i: acetyl adenylate:CoA acetyltransferase | H(+) + AMP + acetyl-CoA(4-) <=> CoA + acetyl AMP | intracellular | 6.2.1.1 | BF638R_0525 | -
MNXR56306_i: ATP:acetate adenylyltransferase | H(+) + acetate + ATP <=> diphosphate(3-) + acetyl AMP | intracellular | 6.2.1.1 | BF638R_0525 | -
MNXR4389_i: ATP:pyruvate,phosphate phosphotransferase | pyruvate + ATP + phosphate <=> H(+) + diphosphate(3-) + AMP + phosphoenolpyruvate | intracellular | 2.7.9.1 | BF638R_2565 or MetaCyc_GHND_2491_MONOMER | -
MNXR4545_i: ATP:pyruvate 2-O-phosphotransferase | pyruvate + ATP <=> H(+) + ADP + phosphoenolpyruvate | intracellular | 2.7.1.40 | BF638R_4359 or BF638R_3808 or MetaCyc_GHND_4238_MONOMER | -
MNXR4383_i: ATP:oxaloacetate carboxy-lyase (transphosphorylating;phosphoenolpyruvate-forming) | CO(2) + ADP + phosphoenolpyruvate <=> ATP + oxaloacetate | intracellular | 4.1.1.49 | BF638R_4326 or MetaCyc_GHND_4206_MONOMER | -
MNXR3464_i: (S)-malate:NAD+ oxidoreductase | H(+) + NADH(2-) + oxaloacetate <=> NAD(+) + (S)-malate | intracellular | 1.1.1.299, 1.1.1.37, 1.1.1.38 | BF638R_0537 or BF638R_3828 | -
MNXR2338_i: (S)-malate hydro-lyase (fumarate-forming) | H2O + fumarate(2-) <=> (S)-malate | intracellular | 4.2.1.2 | BF638R_0646 | -
MNXR3471_i: (S)-Malate:NADP+ oxidoreductase(oxaloacetate-decarboxylating) | CO(2) + pyruvate + NADPH <=> NADP(+) + (S)-malate | intracellular | 1.1.1.38, 1.1.1.39, 1.1.1.40, 4.1.1.3 | BF638R_3435 or MetaCyc_GHND_519_MONOMER or MetaCyc_GHND_3718_MONOMER | -
MNXR3470_i: (S)-malate:NAD+ oxidoreductase (decarboxylating) | NAD(+) + (S)-malate <=> NADH(2-) + CO(2) + pyruvate | intracellular | 1.1.1.38, 1.1.1.39, 1.1.1.40, 4.1.1.3 | BF638R_3435 or MetaCyc_GHND_519_MONOMER or MetaCyc_GHND_3718_MONOMER | -
MNXR3932_i: oxaloacetate carboxy-lyase (pyruvate-forming) | H(+) + oxaloacetate <=> CO(2) + pyruvate | intracellular | 1.1.1.38, 1.1.1.40, 4.1.1.-, 4.1.1.3 | BF638R_1123 or BF638R_2827 or BF638R_3155 or BF638R_2828 | -
MNXR35807_i: pyruvate:ubiquinone oxidoreductase | H2O + pyruvate + Ubiquinone <=> CO(2) + acetate + Ubiquinol | intracellular | 1.2.5.1 | BF638R_3245 | -
MNXR390_i: ATP:acetate phosphotransferase | acetyl phosphate(2-) + ADP <=> acetate + ATP | intracellular | 2.7.2.1, 2.7.2.15 | BF638R_0490 or MetaCyc_GHND_470_MONOMER | -
MNXR8294_i: diphosphate:acetate phosphotransferase | acetyl phosphate(2-) + phosphate <=> diphosphate(3-) + acetate | intracellular | 2.7.2.12 | BF638R_0490 | -
MNXR9724_i: Acetate:CoA ligase (ADP-forming) | CoA + acetate + ATP <=> acetyl-CoA(4-) + ADP + phosphate | intracellular | 6.2.1.13 | BF638R_0525 | -
MNXR358_i: Acetyl-CoA:carbon-dioxide ligase (ADP-forming) | H(+) + malonyl-CoA(5-) + ADP + phosphate <=> acetyl-CoA(4-) + ATP + bicarbonate | intracellular | 6.4.1.2 | BF638R_1626 or BF638R_3365 | -
MNXR4112_i: Pyruvate:carbon-dioxide ligase (ADP-forming) | pyruvate + ATP + bicarbonate <=> H(+) + oxaloacetate + ADP + phosphate | intracellular | 6.4.1.1 | BF638R_2828 or BF638R_1123 or BF638R_2827 or BF638R_3155 or MetaCyc_GHND_2744_MONOMER | -
MNXR4381_i: phosphate:oxaloacetate carboxy-lyase (adding phosphate;phosphoenolpyruvate-forming) | H(+) + oxaloacetate + phosphate <=> CO(2) + H2O + phosphoenolpyruvate | intracellular | 4.1.1.31 | BF638R_4326 | -
MNXR59103_i: pyruvate:thiamin diphosphate acetaldehydetransferase (decarboxylating) | H(+) + H(+) + pyruvate + Thiamine diphosphate <=> CO(2) + 2-Hydroxyethyl-ThPP | intracellular | 1.2.4.1, 2.2.1.6, 4.1.1.1 | BF638R_2594 or BF638R_3576 or BF638R_3577 or BF638R_0023 or BF638R_1634 or MetaCyc_GHND_3147_MONOMER | -
MNXR59470_i: R03270 | H(+) + [Dihydrolipoyllysine-residue acetyltransferase] S-acetyldihydrolipoyllysine + Thiamine diphosphate <=> 2-Hydroxyethyl-ThPP + Enzyme N6-(lipoyl)lysine | intracellular | 1.2.4.1 | BF638R_0023 or BF638R_1634 | -
MNXR60456_i: enzyme N6-(dihydrolipoyl)lysine:NAD+ oxidoreductase | H(+) + NADH(2-) + Enzyme N6-(lipoyl)lysine <=> dihydrolipoylprotein + NAD(+) | intracellular | 1.8.1.4 | BF638R_0023 or BF638R_1634 or BF638R_1636 or BF638R_1655 or BF638R_1656 or BF638R_1658 or BF638R_1659 or BF638R_4321 or BF638R_4322 or BF638R_1637 | -
MNXR15075_i: acetyl-CoA:enzyme N6-(dihydrolipoyl)lysine S-acetyltransferase | dihydrolipoylprotein + acetyl-CoA(4-) <=> CoA + [Dihydrolipoyllysine-residue acetyltransferase] S-acetyldihydrolipoyllysine | intracellular | 2.3.1.12 | BF638R_0023 or BF638R_1634 | -
MNXR3212_i: (R)-Lactate:NAD+ oxidoreductase | H(+) + NADH(2-) + pyruvate <=> (R)-lactate + NAD(+) | intracellular | 1.1.1.28 | BF638R_1473 or MetaCyc_GHND_1411_MONOMER | -
MNXR2772_i: (R)-S-Lactoylglutathione hydrolase | H(+) + (R)-lactate + glutathione <=> (R)-S-lactoylglutathionate(1-) + H2O | intracellular | 3.1.2.6 | - | -
MNXR3231_i: (R)-S-Lactoylglutathione methylglyoxal-lyase (isomerizing) | methylglyoxal + glutathione <=> (R)-S-lactoylglutathionate(1-) | intracellular | 4.4.1.5 | BF638R_1465 or BF638R_2430 or MetaCyc_GHND_1403_MONOMER | -
MNXR3205_i: (R)-Lactaldehyde:NAD+ 2-oxidoreductase | H2O + NAD(+) + (R)-lactaldehyde <=> 2 H(+) + NADH(2-) + (R)-lactate | intracellular | 1.2.1.21, 1.2.1.23 | - | -
MNXR657_i: Acetaldehyde:NAD+ oxidoreductase | H2O + acetaldehyde + NAD(+) <=> 2 H(+) + NADH(2-) + acetate | intracellular | 1.17.1.4, 1.2.1.18, 1.2.1.19, 1.2.1.21, 1.2.1.22, 1.2.1.24, 1.2.1.28, 1.2.1.3, 1.2.1.31, 1.2.1.32, 1.2.1.36, 1.2.1.39, 1.2.1.41, 1.2.1.46, 1.2.1.47, 1.2.1.48, 1.2.1.5, 1.2.1.69, 1.2.1.8, 1.5.1.12 | MetaCyc_GHND_3499_MONOMER | -
MNXR353_i: acetaldehyde:NAD+ oxidoreductase (CoA-acetylating) | H(+) + NADH(2-) + acetyl-CoA(4-) <=> CoA + acetaldehyde + NAD(+) | intracellular | 1.2.1.10 | MetaCyc_GHND_3499_MONOMER | -
MNXR3204_i: (S)-lactaldehyde:NAD+ oxidoreductase | H2O + (S)-lactaldehyde + NAD(+) <=> 2 H(+) + NADH(2-) + (S)-lactate | intracellular | 1.2.1.-, 1.2.1.21, 1.2.1.22 | - | -
MNXR3215_i: (S)-Lactate:NAD+ oxidoreductase | H(+) + NADH(2-) + pyruvate <=> (S)-lactate + NAD(+) | intracellular | 1.1.1.27 | - | -
MNXR56605_i: pyruvate:ferredoxin 2-oxidoreductase (CoA-acetylating) | H(+) + CO(2) + reduced ferredoxin + acetyl-CoA(4-) <=> CoA + oxidized ferredoxin + pyruvate | intracellular | 1.2.7.-, 1.2.7.1 | BF638R_0023 or BF638R_1339 or BF638R_1634 or BF638R_4263 or BF638R_3194 | -
MNXR15015_i: NTP:pyruvate O2-phosphotransferase | pyruvate + ribonucleoside triphosphate <=> ribonucleoside diphosphate + phosphoenolpyruvate | intracellular | 2.7.1.40 | BF638R_4359 | -
MNXR55831_i: GTP:oxaloacetate carboxy-lyase (adding GTP;phosphoenolpyruvate-forming) | H(+) + oxaloacetate + GTP <=> CO(2) + GDP(2-) + phosphoenolpyruvate | intracellular | 4.1.1.32 | BF638R_4326 or MetaCyc_GHND_4206_MONOMER | -
MNXR57656_i: ITP:oxaloacetate carboxy-lyase (adding ITP; phosphoenolpyruvate-forming) | H(+) + CO(2) + phosphoenolpyruvate + IDP <=> ITP(3-) + oxaloacetate | intracellular | 4.1.1.32, 4.1.1.49 | BF638R_4326 | -
MNXR3468_i: (S)-malate:NADP+ oxidoreductase | H(+) + oxaloacetate + NADPH <=> NADP(+) + (S)-malate | intracellular | 1.1.1.299, 1.1.1.82 | BF638R_0537 or BF638R_3828 or MetaCyc_GHND_519_MONOMER or MetaCyc_GHND_3718_MONOMER | -
MNXR6073_i: diphosphate:oxaloacetate carboxy-lyase (transphosphorylating;phosphoenolpyruvate-forming) | CO(2) + phosphoenolpyruvate + phosphate <=> diphosphate(3-) + oxaloacetate | intracellular | 4.1.1.38 | MetaCyc_GHND_4206_MONOMER | -
MNXR4414_i: ATP:pyruvate,water phosphotransferase | H2O + pyruvate + ATP <=> 2 H(+) + AMP + phosphoenolpyruvate + phosphate | intracellular | 2.7.9.2 | BF638R_4359 | -
MNXR35686_i: Succinate:ubiquinone oxidoreductase | succinate(2-) + Ubiquinone <=> Ubiquinol + fumarate(2-) | intracellular | 1.3.5.1 | BF638R_4499 or BF638R_4500 or BF638R_4501 | -